pentose phosphate pathway (non-oxidative branch) II in Isoalcanivorax pacificus
Subsystem of Alcanivorax-pacificus (paromita98/RECONSTRUCTION-OF-GENOME-SCALE-METABOLIC-MODEL), a genome-scale metabolic model of Isoalcanivorax pacificus. It holds 19 reactions and 4 genes.

1. diphosphate:D-fructose-6-phosphate 1-phosphotransferase (rxn00551_c0), EC 2.7.1.90
   PPi + D-fructose-6-phosphate → Phosphate + H+ + D-fructose-1,6-bisphosphate  (cytosol)
   Genes: NZ_CP004387_1_3143578_3144816
   KEGG R00764; MetaNetX MNXR106672

2. D-fructose-1,6-bisphosphate D-glyceraldehyde-3-phosphate-lyase (glycerone-phosphate-forming) (rxn00786_c0), EC 4.1.2.13, 4.1.2.7
   D-fructose-1,6-bisphosphate ⇌ Glycerone-phosphate + Glyceraldehyde3-phosphate  (cytosol)
   KEGG R01068; MetaNetX MNXR99459

3. Sedoheptulose 1,7-bisphosphate D-glyceraldehyde-3-phosphate-lyase (rxn01334_c0), EC 4.1.2.13, 4.1.2.7
   Sedoheptulose 1,7-bisphosphate ⇌ Glycerone-phosphate + D-Erythrose4-phosphate  (cytosol)
   KEGG R01829; MetaNetX MNXR99461

4. D-Fructose 1-phosphate D-glyceraldehyde-3-phosphate-lyase (rxn01870_c0), EC 4.1.2.13, 4.1.2.7
   D-fructose-1-phosphate ⇌ Glycerone-phosphate + D-Glyceraldehyde  (cytosol)
   KEGG R02568; MetaNetX MNXR99460

5. beta-D-fructose-1,6-bisphosphate D-glyceraldehyde-3-phosphate-lyase (glycerone-phosphate-forming) (rxn15116_c0), EC 4.1.2.13, 4.1.2.7
   1,6-di-O-phosphonato-beta-D-fructofuranose ⇌ Glycerone-phosphate + Glyceraldehyde3-phosphate  (cytosol)

6. D-Fructose 6-phosphate:D-glyceraldehyde-3-phosphate glycolaldehyde transferase (rxn00785_c0), EC 2.2.1.1
   D-fructose-6-phosphate + Glyceraldehyde3-phosphate ⇌ D-Xylulose5-phosphate + D-Erythrose4-phosphate  (cytosol)
   Genes: NZ_CP004387_1_176378_178381
   KEGG R01067; MetaNetX MNXR106812

7. D-Ribulose-5-phosphate 3-epimerase (rxn01116_c0), EC 5.1.3.1
   D-Ribulose5-phosphate ⇌ D-Xylulose5-phosphate  (cytosol)
   Genes: NZ_CP004387_1_3340496_3339825
   KEGG R01529; MetaNetX MNXR104083

8. Sedoheptulose-7-phosphate:D-glyceraldehyde-3-phosphate glycolaldehyde transferase (rxn01200_c0), EC 2.2.1.1
   Glyceraldehyde3-phosphate + Sedoheptulose7-phosphate ⇌ ribose-5-phosphate + D-Xylulose5-phosphate  (cytosol)
   Genes: NZ_CP004387_1_176378_178381
   MetaNetX MNXR107105

9. D-ribose-5-phosphate aldose-ketose-isomerase (rxn00777_c0), EC 5.3.1.6
   ribose-5-phosphate ⇌ D-Ribulose5-phosphate  (cytosol)
   Genes: NZ_CP004387_1_192846_192196
   MetaNetX MNXR106809

10. D-ribose-5-phosphate aldose-ketose-isomerase (rxn15114_c0), EC 5.3.1.6
   alpha-D-Ribose 5-phosphate ⇌ D-Ribulose5-phosphate  (cytosol)
   Genes: NZ_CP004387_1_192846_192196

11. sedoheptulose-7-phosphate:D-glyceraldehyde-3-phosphate glycolaldehydetransferase (rxn04443_c0), EC 2.2.1.1
   ribose-5-phosphate + Aminofructose 6-phosphate ⇌ Sedoheptulose7-phosphate + Iminoerythrose 4-phosphate  (cytosol)
   Genes: NZ_CP004387_1_176378_178381
   MetaNetX MNXR110376

12. D-Sedoheptulose-7-phosphate:thiamin diphosphate glycolaldehydetransferase (rxn04678_c0), EC 2.2.1.1
   TPP + Sedoheptulose7-phosphate ⇌ ribose-5-phosphate + 2-(1,2-Dihydroxyethyl)-TPP  (cytosol)
   Genes: NZ_CP004387_1_176378_178381
   MetaNetX MNXR110600

13. D-xylulose-5-phosphate:thiamin diphosphate glycolaldehydetransferase (rxn04676_c0), EC 2.2.1.1
   TPP + D-Xylulose5-phosphate ⇌ Glyceraldehyde3-phosphate + 2-(1,2-Dihydroxyethyl)-TPP  (cytosol)
   Genes: NZ_CP004387_1_176378_178381
   KEGG R06861; MetaNetX MNXR110598

14. Sedoheptulose-7-phosphate:D-glyceraldehyde-3-phosphate glycolaldehyde transferase (rxn15228_c0), EC 2.2.1.1
   Glyceraldehyde3-phosphate + Sedoheptulose7-phosphate ⇌ D-Xylulose5-phosphate + alpha-D-Ribose 5-phosphate  (cytosol)
   Genes: NZ_CP004387_1_176378_178381

15. beta-D-Fructose 6-phosphate:D-glyceraldehyde-3-phosphate glycolaldehyde transferase (rxn15271_c0), EC 2.2.1.1
   Glyceraldehyde3-phosphate + 6-O-phosphonato-beta-D-fructofuranose ⇌ D-Xylulose5-phosphate + D-Erythrose4-phosphate  (cytosol)
   Genes: NZ_CP004387_1_176378_178381

16. sedoheptulose-7-phosphate:D-glyceraldehyde-3-phosphate glycolaldehydetransferase (rxn15630_c0), EC 2.2.1.1
   Aminofructose 6-phosphate + alpha-D-Ribose 5-phosphate ⇌ Sedoheptulose7-phosphate + Iminoerythrose 4-phosphate  (cytosol)
   Genes: NZ_CP004387_1_176378_178381

17. D-Sedoheptulose-7-phosphate:thiamin diphosphate glycolaldehydetransferase (rxn15640_c0), EC 2.2.1.1
   TPP + Sedoheptulose7-phosphate ⇌ 2-(1,2-Dihydroxyethyl)-TPP + alpha-D-Ribose 5-phosphate  (cytosol)
   Genes: NZ_CP004387_1_176378_178381

18. diphosphate:beta-D-fructose-6-phosphate 1-phosphotransferase (rxn15298_c0), EC 2.7.1.90
   PPi + 6-O-phosphonato-beta-D-fructofuranose → Phosphate + H+ + 1,6-di-O-phosphonato-beta-D-fructofuranose  (cytosol)
   Genes: NZ_CP004387_1_3143578_3144816

19. Ribulose Phosphate 3 Epimerase (rxn33862_c0), EC 5.1.3.1
   L-ribulose-5-phosphate ⇌ L-Xylulose 5-phosphate  (cytosol)
   Genes: NZ_CP004387_1_3340496_3339825